One subsystem of MD2 (SystemsBioinformatics/pub-data), a genome-scale metabolic model of Pseudomonas putida KT2440: 727 reactions and 710 genes (part 2 of 4).

184. 2-methylcitrate dehydratase, EC 4.2.1.79
   2-Methylcitrate => Cis-2-Methylaconitate + H2O  (cytosol)
   Genes: PP_2338

185. 2-methylisocitrate dehydratase, EC 4.2.1.99
   Cis-2-Methylaconitate + H2O <=> Methylisocitrate  (cytosol)
   Genes: PP_2336

186. Malate dehydrogenase, EC 1.1.1.299, 1.1.1.37
   L-Malate + Nicotinamide adenine dinucleotide <=> H+ + Nicotinamide adenine dinucleotide - reduced + Oxaloacetate  (cytosol)
   Genes: PP_0654

187. Oxaloacetate decarboxylase, EC 1.1.1.38, 1.1.1.40, 4.1.1.-, 4.1.1.3
   H+ + Oxaloacetate => CO2 + Pyruvate  (cytosol)
   Genes: PP_5346

188. Pyruvate dehydrogenase, EC 1.2.1.-, 1.2.1.51, 1.2.4.1, 1.8.1.4, 2.3.1.12
   Coenzyme A + Nicotinamide adenine dinucleotide + Pyruvate => Acetyl-CoA + CO2 + Nicotinamide adenine dinucleotide - reduced  (cytosol)
   Genes: (PP_5366 and PP_0338 and PP_0339) or (PP_0338 and PP_0339 and PP_4187)

189. Glucosamine-1-phosphate N-acetyltransferase, EC 2.3.1.157, 2.3.1.4
   Acetyl-CoA + D-Glucosamine 1-phosphate => N-Acetyl-D-glucosamine 1-phosphate + Coenzyme A + H+  (cytosol)
   Genes: PP_5411

190. UDP-N-acetylglucosamine diphosphorylase, EC 2.7.7.23
   N-Acetyl-D-glucosamine 1-phosphate + H+ + UTP => Diphosphate + UDP-N-acetyl-D-glucosamine  (cytosol)
   Genes: PP_5411

191. UDP-N-acetylglucosamine 1-carboxyvinyltransferase, EC 2.5.1.7
   Phosphoenolpyruvate + UDP-N-acetyl-D-glucosamine => Phosphate + UDP-N-acetyl-3-O-(1-carboxyvinyl)-D-glucosamine  (cytosol)
   Genes: PP_0964

192. UDP-N-acetylenolpyruvoylglucosamine reductase, EC 1.3.1.98
   H+ + Nicotinamide adenine dinucleotide phosphate - reduced + UDP-N-acetyl-3-O-(1-carboxyvinyl)-D-glucosamine => Nicotinamide adenine dinucleotide phosphate + UDP-N-acetylmuramate  (cytosol)
   Genes: PP_1904

193. UDP-N-acetylmuramoyl-L-alanine synthetase, EC 6.3.2.8
   L-Alanine + ATP + UDP-N-acetylmuramate => ADP + H+ + Phosphate + UDP-N-acetylmuramoyl-L-alanine  (cytosol)
   Genes: PP_1338

194. Homoserine O trans acetylase, EC 2.3.1.31
   Acetyl-CoA + L-Homoserine <=> O Acetyl L homoserine + Coenzyme A  (cytosol)
   Genes: PP_5097 and PP_5098

195. 2-isopropylmalate synthase, EC 2.3.3.13
   3-Methyl-2-oxobutanoate + Acetyl-CoA + H2O => 3-Carboxy-3-hydroxy-4-methylpentanoate + Coenzyme A + H+  (cytosol)
   Genes: PP_1025

196. 2-isopropylmalate hydratase, EC 4.2.1.33
   2-Isopropylmaleate + H2O <=> 3-Carboxy-3-hydroxy-4-methylpentanoate  (cytosol)
   Genes: PP_1986 and PP_1985

197. Malate synthase, EC 2.3.3.9
   Acetyl-CoA + Glyoxylate + H2O => Coenzyme A + H+ + L-Malate  (cytosol)
   Genes: PP_0356

198. Fumarase, EC 4.2.1.2
   Fumarate + H2O <=> L-Malate  (cytosol)
   Genes: PP_0897 or PP_0944 or PP_1755

199. Malate dehydrogenase (ubiquinone 8 as acceptor)
   L-Malate + Ubiquinone-8 => Oxaloacetate + Ubiquinol-8  (cytosol)
   Genes: PP_2925 or PP_1251 or PP_0751

200. Malic enzyme (NAD), EC 1.1.1.38, 1.1.1.39
   L-Malate + Nicotinamide adenine dinucleotide => CO2 + Nicotinamide adenine dinucleotide - reduced + Pyruvate  (cytosol)
   Genes: PP_5085

201. Pyruvate dehydrogenase (lipoamide), EC 1.2.4.1
   H+ + Lipoamide + Pyruvate => S-Acetyldihydrolipoamide + CO2  (cytosol)
   Genes: PP_0339

202. Phosphoenolpyruvate synthase, EC 2.7.9.2
   ATP + H2O + Pyruvate => AMP + 2 H+ + Phosphoenolpyruvate + Phosphate  (cytosol)
   Genes: PP_2082

203. 3-deoxy-D-arabino-heptulosonate 7-phosphate synthetase, EC 2.5.1.54
   D-Erythrose 4-phosphate + H2O + Phosphoenolpyruvate => 2-Dehydro-3-deoxy-D-arabino-heptonate 7-phosphate + Phosphate  (cytosol)
   Genes: PP_3080 or PP_2324

204. 3-dehydroquinate synthase, EC 4.2.3.4
   2-Dehydro-3-deoxy-D-arabino-heptonate 7-phosphate => 3-Dehydroquinate + Phosphate  (cytosol)
   Genes: PP_5078

205. 3-dehydroquinate dehydratase, irreversible, EC 4.2.1.10
   3-Dehydroquinate <=> 3-Dehydroshikimate + H2O  (cytosol)
   Genes: PP_2407 or PP_3003 or PP_0560

206. Dehydroshikimate dehydratase, EC 4.2.1.118
   3-Dehydroshikimate => 3,4-Dihydroxybenzoate + H2O  (cytosol)
   Genes: PP_2554

207. Shikimate dehydrogenase, EC 1.1.1.25, 1.1.1.282
   3-Dehydroshikimate + H+ + Nicotinamide adenine dinucleotide phosphate - reduced <=> Nicotinamide adenine dinucleotide phosphate + Shikimate  (cytosol)
   Genes: PP_0074 or PP_3002

208. Shikimate kinase, EC 2.7.1.71
   ATP + Shikimate => ADP + H+ + Shikimate 5-phosphate  (cytosol)
   Genes: PP_5079

209. 3-phosphoshikimate 1-carboxyvinyltransferase, EC 2.5.1.19
   Phosphoenolpyruvate + Shikimate 5-phosphate <=> 5-O-(1-Carboxyvinyl)-3-phosphoshikimate + Phosphate  (cytosol)
   Genes: PP_1770

210. Chorismate synthase, EC 4.2.3.5
   5-O-(1-Carboxyvinyl)-3-phosphoshikimate => Chorismate + Phosphate  (cytosol)
   Genes: PP_1830

211. Anthranilate synthase, EC 4.1.3.27
   Chorismate + L-Glutamine => Anthranilate + L-Glutamate + H+ + Pyruvate  (cytosol)
   Genes: PP_0417 and PP_0420

212. Histidinol-phosphate transaminase, EC 2.6.1.9
   L-Glutamate + 3-(Imidazol-4-yl)-2-oxopropyl phosphate <=> 2-Oxoglutarate + L-Histidinol phosphate  (cytosol)
   Genes: PP_0967

213. 2-oxoglutarate reversible transport via symport (periplasm)
   2-Oxoglutarate [periplasm] + H+ [periplasm] <=> 2-Oxoglutarate [cytosol] + H+ [cytosol]
   Genes: PP_1400

214. Glutamate synthase (NADPH), EC 1.4.1.13
   2-Oxoglutarate + L-Glutamine + H+ + Nicotinamide adenine dinucleotide phosphate - reduced => 2 L-Glutamate + Nicotinamide adenine dinucleotide phosphate  (cytosol)
   Genes: PP_5076 and PP_5075

215. Isoleucine transaminase, EC 2.6.1.42
   2-Oxoglutarate + L-Isoleucine <=> (S)-3-Methyl-2-oxopentanoate + L-Glutamate  (cytosol)
   Genes: PP_3511

216. 2-oxoisovalerate dehydrogenase (acylating; 3-methyl-2-oxopentanoate), EC 1.2.1.-, 1.2.1.25
   (S)-3-Methyl-2-oxopentanoate + Coenzyme A + Nicotinamide adenine dinucleotide => 2-Methylbutanoyl-CoA + CO2 + Nicotinamide adenine dinucleotide - reduced  (cytosol)
   Genes: PP_4401 and PP_4402 and PP_4403 and PP_4404

217. Leucine transaminase, EC 2.6.1.42, 2.6.1.6, 2.6.1.67
   2-Oxoglutarate + L-Leucine <=> 4-Methyl-2-oxopentanoate + L-Glutamate  (cytosol)
   Genes: PP_3511

218. 2-oxoisovalerate dehydrogenase (acylating; 4-methyl-2-oxopentaoate), EC 1.2.1.-, 1.2.1.25
   4-Methyl-2-oxopentanoate + Coenzyme A + Nicotinamide adenine dinucleotide <=> CO2 + Isovaleryl-CoA + Nicotinamide adenine dinucleotide - reduced  (cytosol)
   Genes: PP_4401 and PP_4402 and PP_4403 and PP_4404

219. 3-Methylbutanoyl-CoA:(acceptor) 2,3-oxidoreductase, EC 1.3.8.4, 1.3.8.7, 1.3.99.10
   Flavin adenine dinucleotide oxidized + Isovaleryl-CoA => 3-Methylbut-2-enoyl-CoA + Flavin adenine dinucleotide reduced  (cytosol)
   Genes: PP_4064

220. O-Phospho-4-hydroxy-L-threonine:2-oxoglutarate aminotransferase, EC 2.6.1.52
   L-Glutamate + 2-Oxo-3-hydroxy-4-phosphobutanoate <=> 2-Oxoglutarate + O-Phospho-4-hydroxy-L-threonine  (cytosol)
   Genes: PP_1768

221. Phenylalanine transaminase, EC 2.6.1.1, 2.6.1.42, 2.6.1.5, 2.6.1.57, 2.6.1.58, 2.6.1.9
   2-Oxoglutarate + L-Phenylalanine <=> L-Glutamate + Phenylpyruvate  (cytosol)
   Genes: PP_3590 or PP_1972

222. Phosphoserine transaminase, EC 2.6.1.52
   3-Phosphohydroxypyruvate + L-Glutamate <=> 2-Oxoglutarate + O-Phospho-L-serine  (cytosol)
   Genes: PP_1768

223. Taurine dioxygenase, EC 1.14.11.17
   2-Oxoglutarate + O2 + Taurine => Aminoacetaldehyde + CO2 + H+ + Sulfite + Succinate  (cytosol)
   Genes: PP_0230

224. Sulfite reductase (NADPH2), EC 1.8.1.2
   5 H+ + 3 Nicotinamide adenine dinucleotide phosphate - reduced + Sulfite => 3 H2O + Hydrogen sulfide + 3 Nicotinamide adenine dinucleotide phosphate  (cytosol)
   Genes: PP_2371 and PP_0860

225. Cysteine synthase, EC 2.5.1.47, 2.5.1.65
   O-Acetyl-L-serine + Hydrogen sulfide => Acetate + L-Cysteine + H+  (cytosol)
   Genes: PP_1654 or PP_4571

226. Cysteinyl-tRNA synthetase, EC 6.1.1.15, 6.1.1.16
   ATP + L-Cysteine + TRNA(Cys) => AMP + L-Cysteinyl-tRNA(Cys) + Diphosphate  (cytosol)
   Genes: PP_2905

227. Phosphopantothenate-cysteine ligase, EC 6.3.2.5
   D-4'-Phosphopantothenate + CTP + L-Cysteine => N-((R)-4-Phosphopantothenoyl)-L-cysteine + CDP + H+ + Phosphate  (cytosol)
   Genes: PP_5285

228. Phosphopantothenoylcysteine decarboxylase, EC 4.1.1.36
   N-((R)-4-Phosphopantothenoyl)-L-cysteine + H+ => CO2 + Pantetheine 4'-phosphate  (cytosol)
   Genes: PP_5285

229. Pantetheine-phosphate adenylyltransferase, EC 2.7.7.3
   ATP + H+ + Pantetheine 4'-phosphate <=> Dephospho-CoA + Diphosphate  (cytosol)
   Genes: PP_5123

230. Dephospho-CoA kinase, EC 2.7.1.24
   ATP + Dephospho-CoA => ADP + Coenzyme A + H+  (cytosol)
   Genes: PP_0631

231. Cytidylate kinase (CMP), EC 2.7.4.14, 2.7.4.25
   ATP + CMP <=> ADP + CDP  (cytosol)
   Genes: PP_1771

232. Nucleoside-diphosphate kinase (ATP:CDP), EC 2.7.4.6
   ATP + CDP <=> ADP + CTP  (cytosol)
   Genes: PP_0849

233. CDP-diacylglycerol synthetase (n-C12:0), EC 2.7.7.41
   CTP + H+ + 1,2-didodecanoyl-sn-glycerol 3-phosphate => CDP-1,2-didodecanoylglycerol + Diphosphate  (cytosol)
   Genes: PP_1596

234. Phosphatidylglycerol synthase (n-C12:0), EC 2.7.8.5
   CDP-1,2-didodecanoylglycerol + Glycerol 3-phosphate => CMP + H+ + Phosphatidylglycerophosphate (didodecanoyl, n-C12:0)  (cytosol)
   Genes: PP_4097

235. Phosphatidylglycerophosphate transport via ABC system (n-C12:0, periplasm)
   ATP [cytosol] + H2O [cytosol] + Phosphatidylglycerophosphate (didodecanoyl, n-C12:0) [cytosol] => ADP [cytosol] + H+ [cytosol] + Phosphatidylglycerophosphate (didodecanoyl, n-C12:0) [periplasm] + Phosphate [cytosol]
   Genes: PP_4935

236. Phosphatidylglycerol phosphate phosphatase (periplasm, n-C14:0), EC 3.1.3.27
   H2O + Phosphatidylglycerophosphate (didodecanoyl, n-C12:0) => Phosphatidylglycerol (didodecanoyl, n-C12:0) + Phosphate  (periplasm)
   Genes: PP_0520

237. Phosphatidylglycerol phosphate phosphatase (n-C14:0), EC 3.1.3.27
   H2O + Phosphatidylglycerophosphate (didodecanoyl, n-C12:0) => Phosphatidylglycerol (didodecanoyl, n-C12:0) + Phosphate  (cytosol)
   Genes: PP_0520

238. Phosphatidylserine syntase (n-C12:0), EC 2.7.8.8
   CDP-1,2-didodecanoylglycerol + L-Serine => CMP + H+ + Phosphatidylserine (didodecanoyl, n-C12:0)  (cytosol)
   Genes: PP_3664 or PP_4677

239. Phosphatidylserine decarboxylase (n-C12:0), EC 4.1.1.65
   H+ + Phosphatidylserine (didodecanoyl, n-C12:0) => CO2 + Phosphatidylethanolamine (didodecanoyl, n-C12:0)  (cytosol)
   Genes: PP_4908

240. Phosphatidylethanolamine transport via ABC system (n-C12:0, periplasm)
   ATP [cytosol] + H2O [cytosol] + Phosphatidylethanolamine (didodecanoyl, n-C12:0) [cytosol] => ADP [cytosol] + H+ [cytosol] + Phosphatidylethanolamine (didodecanoyl, n-C12:0) [periplasm] + Phosphate [cytosol]
   Genes: PP_4935

241. CDP-diacylglycerol synthetase (n-C16:0), EC 2.7.7.41
   CTP + H+ + 1,2-dihexadecanoyl-sn-glycerol 3-phosphate => CDP-1,2-dihexadecanoylglycerol + Diphosphate  (cytosol)
   Genes: PP_1596

242. Phosphatidylglycerol synthase (n-C16:0), EC 2.7.8.5
   CDP-1,2-dihexadecanoylglycerol + Glycerol 3-phosphate => CMP + H+ + Phosphatidylglycerophosphate (dihexadecanoyl, n-C16:0)  (cytosol)
   Genes: PP_4097

243. Phosphatidylglycerophosphate transport via ABC system (n-C16:0, periplasm)
   ATP [cytosol] + H2O [cytosol] + Phosphatidylglycerophosphate (dihexadecanoyl, n-C16:0) [cytosol] => ADP [cytosol] + H+ [cytosol] + Phosphatidylglycerophosphate (dihexadecanoyl, n-C16:0) [periplasm] + Phosphate [cytosol]
   Genes: PP_4935

244. Phosphatidylglycerol phosphate phosphatase (periplasm, n-C16:0), EC 3.1.3.27
   H2O + Phosphatidylglycerophosphate (dihexadecanoyl, n-C16:0) => Phosphatidylglycerol (dihexadecanoyl, n-C16:0) + Phosphate  (periplasm)
   Genes: PP_0520

245. Phosphatidylglycerol phosphate phosphatase (n-C16:0), EC 3.1.3.27
   H2O + Phosphatidylglycerophosphate (dihexadecanoyl, n-C16:0) => Phosphatidylglycerol (dihexadecanoyl, n-C16:0) + Phosphate  (cytosol)
   Genes: PP_0520

246. Phosphatidylserine syntase (n-C16:0), EC 2.7.8.8
   CDP-1,2-dihexadecanoylglycerol + L-Serine => CMP + H+ + Phosphatidylserine (dihexadecanoyl, n-C16:0)  (cytosol)
   Genes: PP_3664 or PP_4677

247. Phosphatidylserine decarboxylase (n-C16:0), EC 4.1.1.65
   H+ + Phosphatidylserine (dihexadecanoyl, n-C16:0) => CO2 + Phosphatidylethanolamine (dihexadecanoyl, n-C16:0)  (cytosol)
   Genes: PP_4908

248. Phosphatidylethanolamine transport via ABC system (n-C16:0, periplasm)
   ATP [cytosol] + H2O [cytosol] + Phosphatidylethanolamine (dihexadecanoyl, n-C16:0) [cytosol] => ADP [cytosol] + H+ [cytosol] + Phosphatidylethanolamine (dihexadecanoyl, n-C16:0) [periplasm] + Phosphate [cytosol]
   Genes: PP_4935

249. CDP-diacylglycerol synthetase (n-C16:1), EC 2.7.7.41
   CTP + H+ + 1,2-dihexadec-9-enoyl-sn-glycerol 3-phosphate => CDP-1,2-dihexadec-9-enoylglycerol + Diphosphate  (cytosol)
   Genes: PP_1596

250. Phosphatidylglycerol synthase (n-C16:1), EC 2.7.8.5
   CDP-1,2-dihexadec-9-enoylglycerol + Glycerol 3-phosphate => CMP + H+ + Phosphatidylglycerophosphate (dihexadec-9-enoyl, n-C16:1)  (cytosol)
   Genes: PP_4097

251. Phosphatidylglycerophosphate transport via ABC system (n-C16:1, periplasm)
   ATP [cytosol] + H2O [cytosol] + Phosphatidylglycerophosphate (dihexadec-9-enoyl, n-C16:1) [cytosol] => ADP [cytosol] + H+ [cytosol] + Phosphatidylglycerophosphate (dihexadec-9-enoyl, n-C16:1) [periplasm] + Phosphate [cytosol]
   Genes: PP_4935

252. Phosphatidylglycerol phosphate phosphatase (periplasm, n-C16:1), EC 3.1.3.27
   H2O + Phosphatidylglycerophosphate (dihexadec-9-enoyl, n-C16:1) => Phosphatidylglycerol (dihexadec-9-enoyl, n-C16:1) + Phosphate  (periplasm)
   Genes: PP_0520

253. Phosphatidylglycerol phosphate phosphatase (n-C16:1), EC 3.1.3.27
   H2O + Phosphatidylglycerophosphate (dihexadec-9-enoyl, n-C16:1) => Phosphatidylglycerol (dihexadec-9-enoyl, n-C16:1) + Phosphate  (cytosol)
   Genes: PP_0520

254. Phosphatidylserine syntase (n-C16:1), EC 2.7.8.8
   CDP-1,2-dihexadec-9-enoylglycerol + L-Serine => CMP + H+ + Phosphatidylserine (dihexadec-9-enoyl, n-C16:1)  (cytosol)
   Genes: PP_3664 or PP_4677

255. Phosphatidylserine decarboxylase (n-C16:1), EC 4.1.1.65
   H+ + Phosphatidylserine (dihexadec-9-enoyl, n-C16:1) => CO2 + Phosphatidylethanolamine (dihexadec-9enoyl, n-C16:1)  (cytosol)
   Genes: PP_4908

256. Phosphatidylethanolamine transport via ABC system (n-C16:1, periplasm)
   ATP [cytosol] + H2O [cytosol] + Phosphatidylethanolamine (dihexadec-9enoyl, n-C16:1) [cytosol] => ADP [cytosol] + H+ [cytosol] + Phosphatidylethanolamine (dihexadec-9enoyl, n-C16:1) [periplasm] + Phosphate [cytosol]
   Genes: PP_4935

257. CDP-diacylglycerol synthetase (n-C18:0), EC 2.7.7.41
   CTP + H+ + 1,2-dioctadecanoyl-sn-glycerol 3-phosphate => CDP-1,2-dioctadecanoylglycerol + Diphosphate  (cytosol)
   Genes: PP_1596

258. Phosphatidylglycerol synthase (n-C18:0), EC 2.7.8.5
   CDP-1,2-dioctadecanoylglycerol + Glycerol 3-phosphate => CMP + H+ + Phosphatidylglycerophosphate (dioctadecanoyl, n-C18:0)  (cytosol)
   Genes: PP_4097

259. Phosphatidylglycerophosphate transport via ABC system (n-C18:0, periplasm)
   ATP [cytosol] + H2O [cytosol] + Phosphatidylglycerophosphate (dioctadecanoyl, n-C18:0) [cytosol] => ADP [cytosol] + H+ [cytosol] + Phosphatidylglycerophosphate (dioctadecanoyl, n-C18:0) [periplasm] + Phosphate [cytosol]
   Genes: PP_4935

260. Phosphatidylglycerol phosphate phosphatase (periplasm, n-C18:0), EC 3.1.3.27
   H2O + Phosphatidylglycerophosphate (dioctadecanoyl, n-C18:0) => Phosphatidylglycerol (dioctadecanoyl, n-C18:0) + Phosphate  (periplasm)
   Genes: PP_0520

261. Phosphatidylglycerol phosphate phosphatase (n-C18:0), EC 3.1.3.27
   H2O + Phosphatidylglycerophosphate (dioctadecanoyl, n-C18:0) => Phosphatidylglycerol (dioctadecanoyl, n-C18:0) + Phosphate  (cytosol)
   Genes: PP_0520

262. Phosphatidylserine syntase (n-C18:0), EC 2.7.8.8
   CDP-1,2-dioctadecanoylglycerol + L-Serine => CMP + H+ + Phosphatidylserine (dioctadecanoyl, n-C18:0)  (cytosol)
   Genes: PP_3664 or PP_4677

263. Phosphatidylserine decarboxylase (n-C18:0), EC 4.1.1.65
   H+ + Phosphatidylserine (dioctadecanoyl, n-C18:0) => CO2 + Phosphatidylethanolamine (dioctadecanoyl, n-C18:0)  (cytosol)
   Genes: PP_4908

264. Phosphatidylethanolamine transport via ABC system (n-C18:0, periplasm)
   ATP [cytosol] + H2O [cytosol] + Phosphatidylethanolamine (dioctadecanoyl, n-C18:0) [cytosol] => ADP [cytosol] + H+ [cytosol] + Phosphatidylethanolamine (dioctadecanoyl, n-C18:0) [periplasm] + Phosphate [cytosol]
   Genes: PP_4935

265. CDP-diacylglycerol synthetase (n-C18:1), EC 2.7.7.41
   CTP + H+ + 1,2-dioctadec-11-enoyl-sn-glycerol 3-phosphate => CDP-1,2-dioctadec-11-enoylglycerol + Diphosphate  (cytosol)
   Genes: PP_1596

266. Phosphatidylglycerol synthase (n-C18:1), EC 2.7.8.5
   CDP-1,2-dioctadec-11-enoylglycerol + Glycerol 3-phosphate => CMP + H+ + Phosphatidylglycerophosphate (dioctadec-11-enoyl, n-C18:1)  (cytosol)
   Genes: PP_4097

267. Phosphatidylglycerophosphate transport via ABC system (n-C18:1, periplasm)
   ATP [cytosol] + H2O [cytosol] + Phosphatidylglycerophosphate (dioctadec-11-enoyl, n-C18:1) [cytosol] => ADP [cytosol] + H+ [cytosol] + Phosphatidylglycerophosphate (dioctadec-11-enoyl, n-C18:1) [periplasm] + Phosphate [cytosol]
   Genes: PP_4935

268. Phosphatidylglycerol phosphate phosphatase (periplasm, n-C18:1), EC 3.1.3.27
   H2O + Phosphatidylglycerophosphate (dioctadec-11-enoyl, n-C18:1) => Phosphatidylglycerol (dioctadec-11-enoyl, n-C18:1) + Phosphate  (periplasm)
   Genes: PP_0520

269. Phosphatidylglycerol phosphate phosphatase (n-C18:1), EC 3.1.3.27
   H2O + Phosphatidylglycerophosphate (dioctadec-11-enoyl, n-C18:1) => Phosphatidylglycerol (dioctadec-11-enoyl, n-C18:1) + Phosphate  (cytosol)
   Genes: PP_0520

270. Phosphatidylserine syntase (n-C18:1), EC 2.7.8.8
   CDP-1,2-dioctadec-11-enoylglycerol + L-Serine => CMP + H+ + Phosphatidylserine (dioctadec-11-enoyl, n-C18:1)  (cytosol)
   Genes: PP_3664 or PP_4677

271. Phosphatidylserine decarboxylase (n-C18:1), EC 4.1.1.65
   H+ + Phosphatidylserine (dioctadec-11-enoyl, n-C18:1) => CO2 + Phosphatidylethanolamine (dioctadec-11-enoyl, n-C18:1)  (cytosol)
   Genes: PP_4908

272. Phosphatidylethanolamine transport via ABC system (n-C18:1, periplasm)
   ATP [cytosol] + H2O [cytosol] + Phosphatidylethanolamine (dioctadec-11-enoyl, n-C18:1) [cytosol] => ADP [cytosol] + H+ [cytosol] + Phosphatidylethanolamine (dioctadec-11-enoyl, n-C18:1) [periplasm] + Phosphate [cytosol]
   Genes: PP_4935

273. DCTP deaminase, EC 3.5.4.13
   CTP + H2O + H+ => Ammonium + UTP  (cytosol)
   Genes: PP_1100

274. CTP synthase (glutamine), EC 6.3.4.2
   ATP + L-Glutamine + H2O + UTP => ADP + CTP + L-Glutamate + 2 H+ + Phosphate  (cytosol)
   Genes: PP_1610

275. Tyrosine transaminase, EC 2.6.1.1, 2.6.1.5, 2.6.1.57, 2.6.1.9
   2-Oxoglutarate + L-Tyrosine <=> 3-(4-Hydroxyphenyl)pyruvate + L-Glutamate  (cytosol)
   Genes: PP_3590 or PP_1972

276. 4 Hydroxyphenylpyruvateoxygen oxidoreductase, EC 1.13.11.27
   3-(4-Hydroxyphenyl)pyruvate + O2 => CO2 + Homogentisate  (cytosol)
   Genes: PP_3433

277. Homogentisateoxygen 1 2 oxidoreductase  decyclizing, EC 1.13.11.5
   Homogentisate + O2 => 4 Maleylacetoacetate + H+  (cytosol)
   Genes: PP_4621

278. Maleylacetoacetate isomerase, EC 5.2.1.2
   4 Maleylacetoacetate => 4 Fumarylacetoacetate  (cytosol)
   Genes: PP_4619

279. Fumarylacetoacetase, EC 3.7.1.2
   4 Fumarylacetoacetate + H2O => Acetoacetate + Fumarate + H+  (cytosol)
   Genes: PP_4620

280. 3-HYDROXYBUTYRATE-DEHYDROGENASE-RXN, EC 1.1.1.30
   (R)-3-Hydroxybutanoate + Nicotinamide adenine dinucleotide <=> Acetoacetate + H+ + Nicotinamide adenine dinucleotide - reduced  (cytosol)
   Genes: PP_3073

281. 3-oxoacid CoA-transferase (Succinyl-CoA: acetoacetate), EC 2.8.3.5
   Acetoacetate + Succinyl-CoA => Acetoacetyl-CoA + Succinate  (cytosol)
   Genes: PP_3122 and PP_3123

282. 3-ketoacyl-CoA thiolase, EC 2.3.1.9
   Acetoacetyl-CoA + Coenzyme A => 2 Acetyl-CoA  (cytosol)
   Genes: PP_2137 or PP_2215

283. Phosphotransacetylase, EC 2.3.1.8
   Acetyl-CoA + Phosphate <=> Acetyl phosphate + Coenzyme A  (cytosol)
   Genes: PP_0774

284. Serine O-acetyltransferase, EC 2.3.1.30
   Acetyl-CoA + L-Serine <=> O-Acetyl-L-serine + Coenzyme A  (cytosol)
   Genes: PP_0840

285. O-acetyl-L-serine sulfhydrylase, EC 2.5.1.47
   O-Acetyl-L-serine + Thiosulfate => Acetate + S-Sulfo-L-cysteine  (cytosol)
   Genes: PP_1654

286. O-succinylhomoserine lyase (H2S), EC 2.5.1.-, 2.5.1.48
   Hydrogen sulfide + O-Succinyl-L-homoserine <=> H+ + L-Homocysteine + Succinate  (cytosol)
   Genes: PP_0659 or PP_4594

287. 5 methyltetrahydropteroyltriglutamate homocysteine S methyltransferase, EC 2.1.1.14
   L-Homocysteine + 5 Methyltetrahydropteroyltri L glutamate C25H36N8O12 <=> Tetrahydropteroyltri L glutamate C24H34N8O12 + L-Methionine  (cytosol)
   Genes: PP_2698

288. Methionyl-tRNA synthetase, EC 6.1.1.10
   ATP + L-Methionine + TRNA(Met) => AMP + L-Methionyl-tRNA (Met) + Diphosphate  (cytosol)
   Genes: PP_1097

289. Methionyl-tRNA formyltransferase, EC 2.1.2.9
   10-Formyltetrahydrofolate + L-Methionyl-tRNA (Met) => N-Formylmethionyl-tRNA + H+ + 5,6,7,8-Tetrahydrofolate  (cytosol)
   Genes: PP_0067

290. Phosphoribosylaminoimidazolecarboxamide formyltransferase, EC 2.1.2.3
   10-Formyltetrahydrofolate + 5-Amino-1-(5-Phospho-D-ribosyl)imidazole-4-carboxamide <=> 5-Formamido-1-(5-phospho-D-ribosyl)imidazole-4-carboxamide + 5,6,7,8-Tetrahydrofolate  (cytosol)
   Genes: PP_4822

291. IMP cyclohydrolase, EC 2.1.2.3, 3.5.4.10
   H2O + IMP <=> 5-Formamido-1-(5-phospho-D-ribosyl)imidazole-4-carboxamide  (cytosol)
   Genes: PP_4822

292. Phosphoribosylglycinamide formyltransferase, EC 2.1.2.2
   10-Formyltetrahydrofolate + N1-(5-Phospho-D-ribosyl)glycinamide <=> N2-Formyl-N1-(5-phospho-D-ribosyl)glycinamide + H+ + 5,6,7,8-Tetrahydrofolate  (cytosol)
   Genes: PP_1664

293. Phosphoribosylformylglycinamidine synthase, EC 6.3.5.3
   ATP + N2-Formyl-N1-(5-phospho-D-ribosyl)glycinamide + L-Glutamine + H2O => ADP + 2-(Formamido)-N1-(5-phospho-D-ribosyl)acetamidine + L-Glutamate + H+ + Phosphate  (cytosol)
   Genes: PP_1037

294. Phosphoribosylaminoimidazole synthase, EC 6.3.3.1
   ATP + 2-(Formamido)-N1-(5-phospho-D-ribosyl)acetamidine => ADP + 5-amino-1-(5-phospho-D-ribosyl)imidazole + 2 H+ + Phosphate  (cytosol)
   Genes: PP_1665

295. Phosphoribosylaminoimidazole carboxylase, EC 4.1.1.21
   5-amino-1-(5-phospho-D-ribosyl)imidazole + CO2 <=> 5-amino-1-(5-phospho-D-ribosyl)imidazole-4-carboxylate + H+  (cytosol)
   Genes: PP_5335 and PP_5336

296. Phosphoribosylaminoimidazolesuccinocarboxamide synthase, EC 6.3.2.6
   5-amino-1-(5-phospho-D-ribosyl)imidazole-4-carboxylate + L-Aspartate + ATP <=> (S)-2-[5-Amino-1-(5-phospho-D-ribosyl)imidazole-4-carboxamido]succinate + ADP + H+ + Phosphate  (cytosol)
   Genes: PP_1240

297. Adenylosuccinate lyase, EC 4.3.2.2
   (S)-2-[5-Amino-1-(5-phospho-D-ribosyl)imidazole-4-carboxamido]succinate <=> 5-Amino-1-(5-Phospho-D-ribosyl)imidazole-4-carboxamide + Fumarate  (cytosol)
   Genes: PP_4016

298. Adenylsuccinate lyase, EC 4.3.2.2
   N6-(1,2-Dicarboxyethyl)-AMP <=> AMP + Fumarate  (cytosol)
   Genes: PP_4016

299. 4-amino-2-methyl-5-phosphomethylpyrimidine synthetase
   5-amino-1-(5-phospho-D-ribosyl)imidazole + H2O + Nicotinamide adenine dinucleotide => 4-Amino-2-methyl-5-phosphomethylpyrimidine + 2 Formate + 3 H+ + Nicotinamide adenine dinucleotide - reduced  (cytosol)
   Genes: PP_4922

300. Phosphomethylpyrimidine kinase, EC 2.7.4.7
   4-Amino-2-methyl-5-phosphomethylpyrimidine + ATP => 2-Methyl-4-amino-5-hydroxymethylpyrimidine diphosphate + ADP  (cytosol)
   Genes: PP_4782

301. Formate dehydrogenase, EC 1.2.1.2
   Formate + Nicotinamide adenine dinucleotide => CO2 + Nicotinamide adenine dinucleotide - reduced  (cytosol)
   Genes: (PP_2183 and PP_2186 and PP_2185 and PP_2184) or (PP_0492 and PP_0491 and PP_0490)

302. GAR transformylase-T, EC 2.1.2.-
   ATP + Formate + N1-(5-Phospho-D-ribosyl)glycinamide => ADP + N2-Formyl-N1-(5-phospho-D-ribosyl)glycinamide + H+ + Phosphate  (cytosol)
   Genes: PP_1457

303. 2-keto-4-methylthiobutyrate transamination, EC 2.6.1.5, 2.6.1.57
   2-keto-4-methylthiobutyrate + L-Glutamate => 2-Oxoglutarate + L-Methionine  (cytosol)
   Genes: PP_3590 or PP_1972

304. Valine transaminase, EC 2.6.1.42, 2.6.1.6
   2-Oxoglutarate + L-Valine <=> 3-Methyl-2-oxobutanoate + L-Glutamate  (cytosol)
   Genes: PP_3511

305. 3-methyl-2-oxobutanoate hydroxymethyltransferase, EC 2.1.2.11
   3-Methyl-2-oxobutanoate + H2O + 5,10-Methylenetetrahydrofolate => 2-Dehydropantoate + 5,6,7,8-Tetrahydrofolate  (cytosol)
   Genes: PP_4699

306. 2-dehydropantoate 2-reductase, EC 1.1.1.169
   2-Dehydropantoate + H+ + Nicotinamide adenine dinucleotide phosphate - reduced => Nicotinamide adenine dinucleotide phosphate + (R)-Pantoate  (cytosol)
   Genes: PP_2325 or PP_2998 or PP_1351

307. Pantothenate synthase, EC 6.3.2.1
   Beta-Alanine + ATP + (R)-Pantoate => AMP + H+ + (R)-Pantothenate + Diphosphate  (cytosol)
   Genes: PP_4700

308. Pantothenate kinase, EC 2.7.1.33
   ATP + (R)-Pantothenate => D-4'-Phosphopantothenate + ADP + H+  (cytosol)
   Genes: PP_0438

309. Glycine hydroxymethyltransferase, reversible, EC 2.1.2.1
   L-Serine + 5,6,7,8-Tetrahydrofolate <=> Glycine + H2O + 5,10-Methylenetetrahydrofolate  (cytosol)
   Genes: PP_0671 or PP_0322

310. Glycine transport via ABC system
   ATP [cytosol] + Glycine [periplasm] + H2O [cytosol] <=> ADP [cytosol] + Glycine [cytosol] + H+ [cytosol] + Phosphate [cytosol]
   Genes: PP_1297 and PP_1300 and PP_1298 and PP_1299

311. Glycine Cleavage System, EC 1.4.4.2, 1.8.1.4, 2.1.2.10
   Glycine + Nicotinamide adenine dinucleotide + 5,6,7,8-Tetrahydrofolate => CO2 + 5,10-Methylenetetrahydrofolate + Nicotinamide adenine dinucleotide - reduced + Ammonium  (cytosol)
   Genes: (PP_0989 and PP_0988 and PP_4187 and PP_0986) or (PP_4187 and PP_5193 and PP_5192 and PP_5194)

312. Glycine cleavage system, cytosol, EC 1.4.4.2, 1.8.1.4, 2.1.2.10
   CO2 + 5,10-Methylenetetrahydrofolate + Nicotinamide adenine dinucleotide - reduced + Ammonium => Glycine + Nicotinamide adenine dinucleotide + 5,6,7,8-Tetrahydrofolate  (cytosol)
   Genes: PP_5194 or PP_0986

313. Glycyl-tRNA synthetase, EC 6.1.1.14
   ATP + Glycine + TRNA(Gly) => AMP + Glycyl-tRNA(Gly) + Diphosphate  (cytosol)
   Genes: PP_0060 and PP_0061

314. Phosphoribosylglycinamide synthase, EC 6.3.4.13
   ATP + Glycine + 5-Phospho-beta-D-ribosylamine => ADP + N1-(5-Phospho-D-ribosyl)glycinamide + H+ + Phosphate  (cytosol)
   Genes: PP_4823

315. Threonine aldolase, EC 4.1.2.48, 4.1.2.5
   L-Threonine <=> Acetaldehyde + Glycine  (cytosol)
   Genes: PP_0321

316. Alcohol dehydrogenase  reverse rxn  acetaldehyde   ethanol, EC 1.1.1.1, 1.1.1.71
   Acetaldehyde + H+ + Nicotinamide adenine dinucleotide - reduced => Ethanol + Nicotinamide adenine dinucleotide  (cytosol)
   Genes: PP_3839

317. ALCDkt, EC 1.1.1.1, 1.1.99.8
   Ethanol + Pyrroloquinoline-quinone => Acetaldehyde + Reduced pyrroloquinoline-quinone  (cytosol)
   Genes: PP_2674

318. Aldehyde dehydrogenase (acetaldehyde, NAD), EC 1.2.1.3, 1.2.1.5
   Acetaldehyde + H2O + Nicotinamide adenine dinucleotide => Acetate + 2 H+ + Nicotinamide adenine dinucleotide - reduced  (cytosol)
   Genes: PP_3463 or PP_2680 or PP_5258 or PP_2694 or PP_0545 or PP_2589

319. L-allo-Threonine Aldolase
   L-Allo-threonine <=> Acetaldehyde + Glycine  (cytosol)
   Genes: PP_0321

320. Methylenetetrahydrofolate dehydrogenase (NADP), EC 1.5.1.5
   5,10-Methylenetetrahydrofolate + Nicotinamide adenine dinucleotide phosphate <=> 5,10-Methenyltetrahydrofolate + Nicotinamide adenine dinucleotide phosphate - reduced  (cytosol)
   Genes: PP_2265 or PP_1945

321. Methenyltetrahydrofolate cyclohydrolase, EC 3.5.4.9
   H2O + 5,10-Methenyltetrahydrofolate <=> 10-Formyltetrahydrofolate + H+  (cytosol)
   Genes: PP_2265 or PP_1945

322. Formyltetrahydrofolate deformylase, EC 3.5.1.10
   10-Formyltetrahydrofolate + H2O => Formate + H+ + 5,6,7,8-Tetrahydrofolate  (cytosol)
   Genes: PP_1943 or PP_0327 or PP_1367

323. 5 10 methylenetetrahydrofolatereductase  NADPH, EC 1.5.1.20
   2 H+ + 5,10-Methylenetetrahydrofolate + Nicotinamide adenine dinucleotide phosphate - reduced => 5-Methyltetrahydrofolate + Nicotinamide adenine dinucleotide phosphate  (cytosol)
   Genes: PP_4977

324. Thymidylate synthase, EC 2.1.1.45
   DUMP + 5,10-Methylenetetrahydrofolate => 7,8-Dihydrofolate + DTMP  (cytosol)
   Genes: PP_5141

325. DTMP kinase, EC 2.7.4.12, 2.7.4.13, 2.7.4.9
   ATP + DTMP <=> ADP + DTDP  (cytosol)
   Genes: PP_3363

326. Nucleoside-diphosphate kinase (ATP:dTDP), EC 2.7.4.6
   ATP + DTDP <=> ADP + DTTP  (cytosol)
   Genes: PP_0849

327. 5'-nucleotidase (dTMP), EC 3.1.3.35, 3.1.3.5, 3.1.3.89
   DTMP + H2O => Phosphate + Thymidine  (cytosol)
   Genes: PP_1620

328. 2-oxoisovalerate dehydrogenase (acylating; 3-methyl-2-oxobutanoate), EC 1.2.1.25
   3-Methyl-2-oxobutanoate + Coenzyme A + Nicotinamide adenine dinucleotide => CO2 + Isobutyryl-CoA + Nicotinamide adenine dinucleotide - reduced  (cytosol)
   Genes: PP_4401 and PP_4402 and PP_4403 and PP_4404

329. Succinate-semialdehyde dehydrogenase (NADP), EC 1.2.1.16, 1.2.1.79
   H2O + Nicotinamide adenine dinucleotide phosphate + Succinic semialdehyde <=> 2 H+ + Nicotinamide adenine dinucleotide phosphate - reduced + Succinate  (cytosol)
   Genes: PP_0213

330. Succinate dehydrogenase (irreversible)
   Ubiquinone-8 + Succinate => Fumarate + Ubiquinol-8  (cytosol)
   Genes: PP_4192 and PP_4193 and PP_4190 and PP_4191

331. Succinyl-CoA synthetase (ADP-forming), EC 6.2.1.5
   ATP + Coenzyme A + Succinate <=> ADP + Phosphate + Succinyl-CoA  (cytosol)
   Genes: PP_4185 and PP_4186

332. UTP-glucose-1-phosphate uridylyltransferase (irreversible), EC 2.7.7.64, 2.7.7.9
   D-Glucose 1-phosphate + H+ + UTP <=> Diphosphate + UDPglucose  (cytosol)
   Genes: PP_3821

333. Nucleoside-diphosphate kinase (ATP:UDP), EC 2.7.4.6
   ATP + UDP <=> ADP + UTP  (cytosol)
   Genes: PP_0849

334. Ribonucleoside-diphosphate reductase (CDP), EC 1.17.4.1
   CDP + Reduced thioredoxin => DCDP + H2O + Oxidized thioredoxin  (cytosol)
   Genes: PP_1177 and PP_1179

335. Cytidylate kinase (dCMP), EC 2.7.4.13, 2.7.4.14, 2.7.4.25
   ATP + DCMP <=> ADP + DCDP  (cytosol)
   Genes: PP_1771

336. Nucleoside-diphosphate kinase (ATP:dCDP), EC 2.7.4.6
   ATP + DCDP <=> ADP + DCTP C9H12N3O13P3  (cytosol)
   Genes: PP_0849

337. DCTP deaminase, EC 3.5.4.13
   DCTP C9H12N3O13P3 + H2O + H+ => DUTP + Ammonium  (cytosol)
   Genes: PP_1100

338. DUTP diphosphatase, EC 3.6.1.-, 3.6.1.23, 3.6.1.9
   DUTP + H2O => DUMP + H+ + Diphosphate  (cytosol)
   Genes: PP_5286

339. Nucleoside-diphosphate kinase (ATP:dUDP), EC 2.7.4.6
   ATP + DUDP <=> ADP + DUTP  (cytosol)
   Genes: PP_0849

340. Thioredoxin reductase (NADPH), EC 1.6.4.5, 1.8.1.9
   H+ + Nicotinamide adenine dinucleotide phosphate - reduced + Oxidized thioredoxin => Nicotinamide adenine dinucleotide phosphate + Reduced thioredoxin  (cytosol)
   Genes: PP_5069 or PP_0786

341. Adenosine 5'-phosphosulfate reductase;, EC 1.8.4.10
   Adenosine 5'-phosphosulfate + Reduced thioredoxin => AMP + 2 H+ + Sulfite + Oxidized thioredoxin  (cytosol)
   Genes: PP_2328

342. Ribonucleoside-diphosphate reductase (ADP), EC 1.17.4.1
   ADP + Reduced thioredoxin => DADP + H2O + Oxidized thioredoxin  (cytosol)
   Genes: PP_1177 and PP_1179

343. Deoxyadenylate kinase, EC 2.7.4.11, 2.7.4.13, 2.7.4.3
   ATP + DAMP <=> ADP + DADP  (cytosol)
   Genes: PP_1506

344. Nucleoside-diphosphate kinase (ATP:dADP), EC 2.7.4.6
   ATP + DADP <=> ADP + DATP C10H12N5O12P3  (cytosol)
   Genes: PP_0849

345. Ribonucleoside-diphosphate reductase (GDP), EC 1.17.4.1
   GDP + Reduced thioredoxin => DGDP + H2O + Oxidized thioredoxin  (cytosol)
   Genes: PP_1177 and PP_1179

346. Deoxyguanylate kinase (dGMP:ATP), EC 2.7.4.12, 2.7.4.13, 2.7.4.8
   ATP + DGMP <=> ADP + DGDP  (cytosol)
   Genes: PP_5296

347. Nucleoside-diphosphate kinase (ATP:dGDP), EC 2.7.4.6
   ATP + DGDP <=> ADP + DGTP C10H12N5O13P3  (cytosol)
   Genes: PP_0849

348. Ribonucleoside-diphosphate reductase (UDP), EC 1.17.4.1
   Reduced thioredoxin + UDP => DUDP + H2O + Oxidized thioredoxin  (cytosol)
   Genes: PP_1177 and PP_1179

349. O-succinylhomoserine lyase (L-cysteine), EC 2.5.1.48
   L-Cysteine + O-Succinyl-L-homoserine => L-Cystathionine + H+ + Succinate  (cytosol)
   Genes: PP_0659 or PP_4594

350. 4-Hydroxy-L-threonine synthase, EC 4.2.3.-, 4.2.3.1
   H2O + O-Phospho-4-hydroxy-L-threonine => 4-Hydroxy-L-threonine + Phosphate  (cytosol)
   Genes: PP_1471

351. Histidinol-phosphatase, EC 3.1.3.15
   H2O + L-Histidinol phosphate => L-Histidinol + Phosphate  (cytosol)
   Genes: PP_0059

352. Histidinol dehydrogenase, EC 1.1.1.23
   H2O + L-Histidinol + 2 Nicotinamide adenine dinucleotide => 3 H+ + L-Histidine + 2 Nicotinamide adenine dinucleotide - reduced  (cytosol)
   Genes: PP_0966

353. Histidase r, EC 4.3.1.3
   L-Histidine => Ammonium + Urocanate  (cytosol)
   Genes: PP_5032

354. Urocanase, EC 4.2.1.49
   H2O + Urocanate => 4-Imidazolone-5-propanoate  (cytosol)
   Genes: PP_5033

355. Imidazolonepropionase, EC 3.5.2.7
   4-Imidazolone-5-propanoate + H2O => N-Formimidoyl-L-glutamate + H+  (cytosol)
   Genes: PP_5030

356. FORGLUIH, EC 3.5.3.13
   N-Formimidoyl-L-glutamate + H2O + 2 H+ => N-Formyl-L-glutamate + Ammonia  (cytosol)
   Genes: PP_5036

357. N-Formyl-L-glutamate amidohydrolase, EC 3.5.1.68
   N-Formyl-L-glutamate + H2O => Formate + L-Glutamate + 2 H+  (cytosol)
   Genes: PP_5029

358. Histidyl-tRNA synthetase, EC 6.1.1.21
   ATP + L-Histidine + TRNA(His) => AMP + L-Histidyl-tRNA(His) + Diphosphate  (cytosol)
   Genes: PP_0854

359. SER AL, EC 4.3.1.15, 4.3.1.17, 4.3.1.19
   L-Serine <=> H+ + Ammonia + Pyruvate  (cytosol)
   Genes: PP_5149 or PP_3446

360. L-serine deaminase, EC 4.3.1.15, 4.3.1.17, 4.3.1.19
   L-Serine <=> Ammonium + Pyruvate  (cytosol)
   Genes: PP_3144 or PP_0987 or PP_0297

361. Chorismate mutase, EC 5.4.99.5
   Chorismate => Prephenate  (cytosol)
   Genes: PP_1769

362. Prephenate dehydrogenase, EC 1.3.1.12
   Nicotinamide adenine dinucleotide + Prephenate => 3-(4-Hydroxyphenyl)pyruvate + CO2 + Nicotinamide adenine dinucleotide - reduced  (cytosol)
   Genes: PP_1770

363. Prephenate dehydratase, EC 4.2.1.51, 4.2.1.91
   H+ + Prephenate => CO2 + H2O + Phenylpyruvate  (cytosol)
   Genes: PP_1769

Subsystem: MetaDraft reactions bigg2v1-psd